One subsystem of The Consensus Genome-Scale Metabolic Model of Yeast (hongzhonglu/digital_cell_course), a genome-scale metabolic model of Saccharomyces cerevisiae S288C: 4 reactions and 1 gene.

reaction | equation | compartment | EC | gene rule | PMID
4PP-IP5 pyrophosphorylation to 4,5-PP2-IP4 | 4-diphospho-1D-myo-inositol pentakisphosphate + ATP + H+ => 4,5-bis(diphospho)-1D-myo-inositol tetrakisphosphate + ADP | cytoplasm | 2.7.4.21 | KCS1 [YDR017C] | 17412958
5-diphosphoinositol-1,2,3,4,6-pentakisphosphate synthase | ATP + myo-inositol hexakisphosphate => 5-diphospho-1D-myo-inositol pentakisphosphate + ADP | cytoplasm | 2.7.4.21 | KCS1 [YDR017C] | 11956213
6PP-IP5 pyrophosphorylation to 5,6-PP2-IP4 | 6-diphospho-1D-myo-inositol pentakisphosphate + ATP + H+ => 5,6-bis(diphospho)-1D-myo-inositol tetrakisphosphate + ADP | cytoplasm | 2.7.4.21 | KCS1 [YDR017C] | 17412958
diphosphoinositol-1,3,4,6-tetrakisphosphate synthase | ATP + 2 H+ + myo-inositol 1,3,4,5,6-pentakisphosphate + 2 phosphate => 5,6-bis(diphospho)-1D-myo-inositol tetrakisphosphate + ADP + 2 H2O | cytoplasm | 2.7.4.21 | KCS1 [YDR017C] | 11956213

Subsystem: Phosphatidylinositol signaling system